Glutamate metabolism in Enterococcus faecium 7330884 2
Subsystem of AGORA2 Enterococcus faecium 7330884 2, a genome-scale metabolic model of Enterococcus faecium 7330884 2, version 2.01. It holds 4 reactions and 4 genes.

1. glutamate racemase, EC 5.1.1.3
   D-Glutamate ⇌ L-glutamate  (cytosol)
   Genes: 1157423.3.1463.peg

2. L-Alanine Transaminase, EC 2.6.1.2
   2-Oxoglutarate + L-alanine ⇌ L-glutamate + Pyruvate  (cytosol)
   Genes: 1157423.3.1581.peg

3. Glutamine Synthetase, EC 6.3.1.2
   ATP + L-glutamate + Ammonium → ADP + L-glutamine + proton + hydrogenphosphate  (cytosol)
   Genes: 1157423.3.808_18.peg

4. glutamate dehydrogenase (NADP), EC 1.4.1.4
   L-glutamate + Water + Nicotinamide adenine dinucleotide phosphate ⇌ 2-Oxoglutarate + proton + Nicotinamide adenine dinucleotide phosphate - reduced + Ammonium  (cytosol)
   Genes: 1157423.3.1050_8.peg